inosine-5'-phosphate biosynthesis I in Megasphaera elsdenii
Subsystem of Generated by homology with MetaCyc database (JunGeng/Microbiota-D3), a genome-scale metabolic model of Megasphaera elsdenii. It holds 4 reactions and 4 genes.

reaction | equation | compartment | EC | gene rule | PMID
inosine monophosphate cyclohydrolase;IMP cyclohydrolase | IMP + H2O <-> 5-formamido-1-(5-phospho-D-ribosyl)-imidazole-4-carboxamide | system | 3.5.4.10 | WP_014016575.1 or WP_054336286.1 | -
phosphoribosylaminoimidazolecarboxamide formyltransferase;AICAR transformylase;aminoimidazole carboxamide ribonucleotide formyltransferase | 5-amino-1-(5-phospho-D-ribosyl)imidazole-4-carboxamide + FORMYL-THF-GLU-N <-> 5-formamido-1-(5-phospho-D-ribosyl)-imidazole-4-carboxamide + H4PteGlun | system | 2.1.2.3 | WP_014016575.1 or WP_054336286.1 | -
phosphoribosylaminoimidazole-succinocarboxamide synthase;phosphoribosylamidoimidazole-succinocarboxamide synthetase | ATP + L-aspartate + 5-amino-1-(5-phospho-D-ribosyl)imidazole-4-carboxylate -> ADP + 5'-phosphoribosyl-4-(N-succinocarboxamide)-5-aminoimidazole + H+ + phosphate | system | 6.3.2.6 | WP_014016541.1 | -
adenylosuccinate lyase;SAICAR lyase;5'-phosphoribosyl-4-(N-succinocarboxamide)-5-aminoimidazole lyase | 5'-phosphoribosyl-4-(N-succinocarboxamide)-5-aminoimidazole <-> 5-amino-1-(5-phospho-D-ribosyl)imidazole-4-carboxamide + fumarate | system | 4.3.2.2 | WP_022498349.1 | -